# Benzoate degradation - Streptococcus equi subsp. zooepidemicus ATCC 35246
KEGG pathway sezo00362
Organism: Streptococcus equi subsp. zooepidemicus ATCC 35246 (Prokaryotes > Bacteria > Bacilli > Streptococcus)
Projected from a reference pathway through KEGG orthologs, so not all of it need apply to this organism.
Class: Metabolism > Xenobiotics biodegradation and metabolism

Reactions
* 2-Hydroxymuconate <=> gamma-Oxalocrotonate (R03966, EC 5.3.2.6). Catalysed by 4-oxalocrotonate tautomerase: SeseC_01359.
* Acetoacetyl-CoA => Acetyl-CoA. 2 Acetyl-CoA <=> CoA + Acetoacetyl-CoA (R00238, EC 2.3.1.9). Catalysed by acetyl-CoA C-acetyltransferase: SeseC_01800, atoB (SeseC_01935).
* Glutaconyl-1-CoA => Crotonoyl-CoA. Glutaconyl-1-CoA <=> Crotonoyl-CoA + CO2 (R03028, EC 1.3.8.6, 7.2.4.5). Catalysed by carboxybiotin decarboxylase: oadB (SeseC_01292); glutaconyl-CoA/methylmalonyl-CoA decarboxylase subunit gamma: mmdC (SeseC_01291).
